Purine metabolism in Neisseria animaloris
Subsystem of 326522.8 (emmamglass/ProbioticsAndWomensHealth), a genome-scale metabolic model of Neisseria animaloris. It holds 79 reactions and 80 genes.
The model file names no subsystems; reactions are grouped by the subsystem or pathway that their identifiers have in BiGG, VMH, KEGG or MetaCyc, so a group may be only a fragment of its pathway.
Identifiers like nei:BG910_03865 are KEGG genes, often of other species, which seem to stand in for this genome's matching genes.

1. Ureidoglycine Aminohydrolase (rxn32842_c), EC 3.5.3.-, 3.5.3.26
   Ureidoglycine + H2O → Ureidoglycolate + NH3  (cytosol)
   Genes: nei:BG910_03865

2. Sulfate Adenylyltransferase (rxn33490_c), EC 2.7.7.4
   APS + PPi → Sulfate + ATP  (cytosol)
   Genes: met:M446_5479 or nzo:SAMEA4504057_1987 or taz:TREAZ_1731 or sno:Snov_3279 or eal:EAKF1_ch3242 or rpe:RPE_1761 or pmob:HG718_01310 or nci:NCTC10296_00714 or ksc:CD178_02331

3. Adenylate Cyclase, Nucleus (rxn35429_c), EC 4.6.1.1
   ATP → cAMP + PPi + H+  (cytosol)
   Genes: metu:GNH96_15220 or lfs:HFV01_24045 or rga:RGR602_CH00817 or lbo:LBWT_16550 or oac:Oscil6304_5106 or nzo:SAMEA4504057_0324 or mets:DK389_24730 or lep:Lepto7376_4199 or pser:ABRG53_0221 or dfe:Dfer_0962

4. Guanylate Cyclase, Nucleus (rxn35443_c), EC 4.6.1.1, 4.6.1.2
   GTP → cGMP + PPi + H+  (cytosol)
   Genes: metu:GNH96_15220 or lfs:HFV01_24045 or rga:RGR602_CH00817 or lbo:LBWT_16550 or oac:Oscil6304_5106 or nzo:SAMEA4504057_0324 or mets:DK389_24730 or lep:Lepto7376_4199 or pser:ABRG53_0221 or dfe:Dfer_0962

5. 5'-Nucleotidase (rxn31973_c), EC 3.1.3.5
   H2O + AMP → Adenosine + Phosphate  (cytosol)
   Genes: bana:BARAN1_0251 or vim:GWK91_15975 or cpro:CPRO_08000 or pjd:Pjdr2_0438 or nzo:SAMEA4504057_1433 or nzo:SAMEA4504057_1901

6. N-Ribosyladenine Ribohydrolase (rxn37586_c), EC 3.2.2.1, 3.2.2.7
   H2O + Adenosine ⇌ Adenine + beta-D-Ribofuranose  (cytosol)
   Genes: nwe:SAMEA3174300_0853

7. Amp Phosphoribohydrolase (rxn15018_c), EC 3.2.2.4
   H2O + AMP ⇌ alpha-D-Ribose 5-phosphate + Adenine  (cytosol)
   Genes: mec:Q7C_2179 or vbr:A6E01_09820

8. Adenine aminohydrolase (rxn00926_c), EC 3.5.4.2
   H2O + H+ + Adenine ⇌ HYXN + NH3  (cytosol)
   Genes: acin:CBP34_04590

9. Inosinase (rxn37600_c), EC 3.2.2.1, 3.2.2.2
   H2O + Inosine ⇌ HYXN + beta-D-Ribofuranose  (cytosol)
   Genes: nwe:SAMEA3174300_0853

10. Hypoxanthine Phosphoribosyltransferase (rxn32969_c), EC 2.4.2.8
   PRPP + HYXN → PPi + H+ + IMP  (cytosol)
   Genes: nzo:SAMEA4504057_0572

11. 5'-AMP nucleotidase (rxn30907_c), EC 3.1.3.5, 3.1.3.99
   IMP + H2O ⇌ Inosine + Phosphate  (cytosol)
   Genes: bana:BARAN1_0251 or vim:GWK91_15975 or cpro:CPRO_08000 or pjd:Pjdr2_0438 or nzo:SAMEA4504057_1433 or nzo:SAMEA4504057_1901

12. ADENYLOSUCCINATE-SYNTHASE-RXN (rxn27686_c), EC 6.3.4.4
   GTP + L-Aspartate + IMP → Adenylosuccinate + Phosphate + GDP + 2 H+  (cytosol)
   Genes: nzo:SAMEA4504057_1950

13. 6-N-(1,2-dicarboxyethyl)AMP AMP-lyase (rxn27708_c), EC 4.3.2.2
   Adenylosuccinate ⇌ AMP + Fumarate  (cytosol)
   Genes: nci:NCTC10296_00688 or bhm:D558_2621

14. 6-N-(1,2-Dicarboxyethyl)Amp Amp-Lyase (rxn35698_c), EC 4.3.2.2
   SAICAR ⇌ AICAR + Fumarate  (cytosol)
   Genes: nci:NCTC10296_00688 or bhm:D558_2621

15. 10-Formyltetrahydrofolate:5'-phosphoribosyl-5-amino-4- (rxn27692_c), EC 2.1.2.3
   10-Formyltetrahydrofolate + AICAR ⇌ FAICAR + Tetrahydrofolate  (cytosol)
   Genes: nci:NCTC10296_00330

16. Phosphoribosylglycinamide Formyltransferase (rxn32750_c), EC 2.1.2.2
   10-Formyltetrahydrofolate + GAR ⇌ H+ + Tetrahydrofolate + N-Formyl-GAR  (cytosol)
   Genes: nsf:FAH66_01810

17. Phosphoribosylformylglycinamidine Synthase (rxn32174_c), EC 6.3.5.3
   H2O + ATP + L-Glutamine + N-Formyl-GAR → 5'-Phosphoribosylformylglycinamidine + ADP + Phosphate + L-Glutamate + H+  (cytosol)
   Genes: nwe:SAMEA3174300_0642

18. Phosphoribosylformylglycinamidine Cyclo-Ligase (rxn32851_c), EC 6.3.3.1
   ATP + 5'-Phosphoribosylformylglycinamidine ⇌ ADP + Phosphate + H+ + AIR  (cytosol)
   Genes: nwe:SAMEA3174300_0315

19. 5-Amino-1-(5-Phospho-D-Ribosyl)Imidazole:Carbon-Dioxide Ligase (Adp-Forming) (rxn05114_c), EC 6.3.4.18
   H2CO3 + AIR + ATP → 5-phosphoribosyl-5-carboxyaminoimidazole + ADP + Phosphate + 2 H+  (cytosol)
   Genes: nzo:SAMEA4504057_1608

20. IMP 1,2-hydrolase (decyclizing) (rxn30710_c), EC 2.1.2.3, 3.5.4.10
   FAICAR → H2O + IMP  (cytosol)
   Genes: nci:NCTC10296_00330

21. IMP dehydrogenase (rxn27944_c), EC 1.1.1.205
   H2O + NAD + IMP ⇌ NADH + H+ + XMP  (cytosol)
   Genes: cspf:CSF_0382 or nzo:SAMEA4504057_2079

22. Gmp Synthetase (rxn27919_c), EC 6.3.4.1, 6.3.5.2
   XMP + ATP + NH3 → GMP + PPi + AMP + 3 H+  (cytosol)
   Genes: nci:NCTC10296_01613

23. 5'-AMP nucleotidase (rxn30908_c), EC 3.1.3.5
   H2O + GMP ⇌ Guanosine + Phosphate  (cytosol)
   Genes: bana:BARAN1_0251 or vim:GWK91_15975 or cpro:CPRO_08000 or pjd:Pjdr2_0438 or nzo:SAMEA4504057_1433 or nzo:SAMEA4504057_1901

24. Guanosine ribohydrolase (rxn15229_c), EC 3.2.2.1
   H2O + Guanosine ⇌ Guanine + beta-D-Ribofuranose  (cytosol)
   Genes: nwe:SAMEA3174300_0853

25. Diphosphate 5-Phospho-Alpha-D-Ribosyltransferase (rxn32386_c), EC 2.4.2.22, 2.4.2.7, 2.4.2.8
   PRPP + Guanine → PPi + H+ + GMP  (cytosol)
   Genes: nzo:SAMEA4504057_1886 or syf:Synpcc7942_2454 or htr:EPV75_09815 or nzo:SAMEA4504057_0572

26. Guanylate Kinase (rxn32176_c), EC 2.7.4.8
   ATP + H+ + GMP ⇌ ADP + GDP  (cytosol)
   Genes: btg:BTB_502p06140 or nzo:SAMEA4504057_1885

27. GMP synthase (rxn38134_c), EC 6.3.5.2
   H2O + ATP + L-Glutamine + XMP → PPi + AMP + L-Glutamate + 3 H+ + GMP  (cytosol)
   Genes: nci:NCTC10296_01613

28. Xanthosine 5'-Phosphate Phosphohydrolase (rxn33762_c), EC 3.1.3.5
   H2O + XMP → Xanthosine + Phosphate  (cytosol)
   Genes: bana:BARAN1_0251 or vim:GWK91_15975 or cpro:CPRO_08000 or pjd:Pjdr2_0438 or nzo:SAMEA4504057_1433 or nzo:SAMEA4504057_1901

29. RXN0-363 (rxn32246_c), EC 3.2.2.1, 3.2.2.8
   H2O + Xanthosine ⇌ D-Ribose + XAN  (cytosol)
   Genes: nwe:SAMEA3174300_0853

30. Xmp:Pyrophosphate Phosphoribosyltransferase (rxn33365_c), EC 2.4.2.22, 2.4.2.8
   PRPP + XAN → PPi + H+ + XMP  (cytosol)
   Genes: htr:EPV75_09815 or nzo:SAMEA4504057_0572

31. ADENPRIBOSYLTRAN-RXN (rxn38024_c), EC 2.4.2.7, 2.4.2.8
   PRPP + Adenine → PPi + AMP + H+  (cytosol)
   Genes: nzo:SAMEA4504057_1886 or syf:Synpcc7942_2454 or nzo:SAMEA4504057_0572

32. 2'-Deoxyadenosine 5'-monophosphate phosphohydrolase (rxn33474_c), EC 3.1.3.5
   dAMP + H2O → Deoxyadenosine + Phosphate  (cytosol)
   Genes: bana:BARAN1_0251 or vim:GWK91_15975 or cpro:CPRO_08000 or pjd:Pjdr2_0438 or nzo:SAMEA4504057_1433 or nzo:SAMEA4504057_1901

33. Glutamine Ribosylpyrophosphate 5-Phosphate Amidotransferase (rxn28100_c), EC 2.4.2.14
   H2O + L-Glutamine + PRPP → 5-Phosphoribosylamine + PPi + L-Glutamate + H+  (cytosol)
   Genes: dih:G7047_14055 or nzo:SAMEA4504057_1631

34. Phosphoribosylglycinamide Synthetase (rxn27916_c), EC 6.3.4.13
   ATP + Glycine + 5-Phosphoribosylamine → ADP + Phosphate + H+ + GAR  (cytosol)
   Genes: nsi:A6J88_03105

35. ATP:carbamate phosphotransferase (rxn37674_c), EC 2.7.2.2
   ADP + 2 H+ + Carbamoylphosphate → ATP + CO2 + NH3  (cytosol)
   Genes: nei:BG910_03845 or pre:PCA10_53920

36. Gtp Diphosphokinase (rxn33193_c), EC 2.7.6.5
   ATP + GTP ⇌ Guanosine 5'-triphosphate,3'-diphosphate + AMP + 2 H+  (cytosol)
   Genes: nzo:SAMEA4504057_1963 or nzo:SAMEA4504057_1883

37. Guanosine-5'-Triphosphate,3'-Diphosphate Pyrophosphatase (rxn33412_c), EC 3.6.1.11, 3.6.1.40
   H2O + Guanosine 5'-triphosphate,3'-diphosphate → Guanosine 3',5'-bis(diphosphate) + Phosphate + H+  (cytosol)
   Genes: tav:G4V39_10830 or nzo:SAMEA4504057_1379 or tid:Thein_0147

38. Guanosine-3',5'-bis(diphosphate) 3'-pyrophosphohydrolase (rxn33062_c), EC 3.1.7.2
   H2O + Guanosine 3',5'-bis(diphosphate) → PPi + GDP  (cytosol)
   Genes: nzo:SAMEA4504057_1883

39. 2'-Deoxyguanosine 5'-diphosphate:oxidized-thioredoxin (rxn30429_c), EC 1.17.4.1
   GDP + trdrd ⇌ H2O + dGDP + trdox  (cytosol)
   Genes: nwe:SAMEA3174300_0603 or nzo:SAMEA4504057_1181

40. Dgmp Phosphotransferase (rxn32939_c), EC 2.7.4.12, 2.7.4.8
   ATP + H+ + dGMP ⇌ dGDP + ADP  (cytosol)
   Genes: btg:BTB_502p06140 or nzo:SAMEA4504057_1885

41. dATP:pyruvate O2-phosphotransferase (rxn35430_c), EC 2.7.1.40
   Phosphoenolpyruvate + H+ + dGDP ⇌ Pyruvate + dGTP  (cytosol)
   Genes: nzo:SAMEA4504057_0210

42. GTP:pyruvate 2-O-phosphotransferase (rxn35442_c), EC 2.7.1.40
   GDP + Phosphoenolpyruvate + H+ ⇌ Pyruvate + GTP  (cytosol)
   Genes: nzo:SAMEA4504057_0210

43. dATP:pyruvate 2-O-phosphotransferase (rxn35439_c), EC 2.7.1.40
   Phosphoenolpyruvate + H+ + dADP ⇌ Pyruvate + dATP  (cytosol)
   Genes: nzo:SAMEA4504057_0210

44. Dadp Phosphotransferase (rxn31847_c), EC 2.7.4.6
   ATP + dADP ⇌ ADP + dATP  (cytosol)
   Genes: nwe:SAMEA3174300_0364

45. 2'-Deoxyguanosine 5'-triphosphate diphosphohydrolase (rxn32974_c), EC 3.6.1.-, 3.6.1.19
   H2O + dGTP → PPi + 2 H+ + dGMP  (cytosol)
   Genes: gct:GC56T3_0826 or nzo:SAMEA4504057_2106

46. 2'-Deoxyguanosine 5'-monophosphate phosphohydrolase (rxn32378_c), EC 3.1.3.5
   dGMP + H2O → Deoxyguanosine + Phosphate  (cytosol)
   Genes: bana:BARAN1_0251 or vim:GWK91_15975 or cpro:CPRO_08000 or pjd:Pjdr2_0438 or nzo:SAMEA4504057_1433 or nzo:SAMEA4504057_1901

47. ATP:deoxyguanosine 5'-phosphotransferase (rxn01444_c), EC 2.7.1.113
   ATP + Deoxyguanosine ⇌ ADP + H+ + dGMP  (cytosol)
   Genes: nzl:D0T92_08395

48. dGTP triphosphohydrolase (rxn01352_c), EC 3.1.5.1
   H2O + dGTP ⇌ Deoxyguanosine + H+ + Triphosphate  (cytosol)
   Genes: nzo:SAMEA4504057_2093

49. Dgdp Phosphotransferase (rxn33383_c), EC 2.7.4.6
   ATP + dGDP ⇌ ADP + dGTP  (cytosol)
   Genes: nwe:SAMEA3174300_0364

50. 2'-Deoxyadenosine 5'-diphosphate:oxidized-thioredoxin (rxn30428_c), EC 1.17.4.1
   ADP + trdrd ⇌ dADP + H2O + trdox  (cytosol)
   Genes: nwe:SAMEA3174300_0603 or nzo:SAMEA4504057_1181

51. Atp:Damp Phosphotransferase (rxn32473_c), EC 2.7.4.11, 2.7.4.3
   ATP + H+ + dAMP ⇌ ADP + dADP  (cytosol)
   Genes: nwe:SAMEA3174300_1264

52. 2',3'-Cyclic GMP 3'-nucleotidohydrolase (rxn19339_c), EC 3.1.4.16
   2',3'-Cyclic GMP + H2O ⇌ Gp + H+  (cytosol)
   Genes: vim:GWK91_15975

53. 3'-nucleotidase (GMP) (rxn17765_c), EC 3.1.3.6
   H2O + Gp → Phosphate + Guanosine  (cytosol)
   Genes: vim:GWK91_15975

54. 2',3'-Cyclic AMP 3'-nucleotidohydrolase (rxn19338_c), EC 3.1.4.16
   2',3'-Cyclic AMP + H2O ⇌ 3'-AMP + H+  (cytosol)
   Genes: vim:GWK91_15975

55. 3'-Adenosine monophosphate phosphohydrolase (rxn17763_c), EC 3.1.3.6
   H2O + 3'-AMP → Phosphate + Adenosine  (cytosol)
   Genes: vim:GWK91_15975

56. Adp-Ribose Pyrophosphatase (rxn28560_c), EC 3.6.1.-, 3.6.1.13, 3.6.1.21
   ADPribose + H2O → ribose-5-phosphate + AMP + 2 H+  (cytosol)
   Genes: nzo:SAMEA4504057_1176

57. APS:ATP adenylyltransferase (rxn35431_c), EC 2.7.7.53
   ATP + APS → Sulfate + H+ + AppppA  (cytosol)
   Genes: pyn:PNA2_1521 or pfi:PFC_04760

58. Bis(5'-Nucleosyl)-Tetraphosphatase (Symmetrical) (rxn35438_c), EC 3.6.1.41
   AppppA + H2O ⇌ 2 ADP  (cytosol)
   Genes: jeu:BJP62_14460 or nzo:SAMEA4504057_1661

59. P1,P4-Bis(5'-Adenosyl)-Tetraphosphate Adenylohydrolase (rxn00133_c), EC 3.6.1.17, 3.6.1.61
   H2O + AppppA ⇌ ATP + AMP + H+  (cytosol)
   Genes: ttn:TTX_1445

60. ADP:ATP adenylyltransferase (rxn35428_c), EC 2.7.7.53
   ATP + ADP → Phosphate + H+ + AppppA  (cytosol)
   Genes: pyn:PNA2_1521 or pfi:PFC_04760

61. Adenylylsulfate Kinase (rxn27688_c), EC 2.7.1.25
   ATP + APS ⇌ 3-phosphoadenylylsulfate + ADP + H+  (cytosol)
   Genes: taz:TREAZ_1731 or sno:Snov_3279 or rpe:RPE_1761 or pmob:HG718_01310 or ksc:CD178_02331

62. Adenylokinase (rxn27685_c), EC 2.7.4.3
   ATP + AMP + H+ ⇌ 2 ADP  (cytosol)
   Genes: nwe:SAMEA3174300_1264

63. 1-(5'-Phosphoribosyl)-5-Amino-4-Imidazolecarboxamide:Pyrophosphate Phosphoribosyltransferase (rxn03039_c), EC 2.4.2.7
   5-Amino-4-imidazolecarboxyamide + PRPP → AICAR + PPi + H+  (cytosol)
   Genes: nzo:SAMEA4504057_1886 or syf:Synpcc7942_2454

64. 5-carboxyamino-1-(5-phospho-D-ribosyl)imidazole carboxymutase (rxn05115_c), EC 5.4.99.18
   5'-Phosphoribosyl-4-carboxy-5-aminoimidazole → H+ + 5-phosphoribosyl-5-carboxyaminoimidazole  (cytosol)
   Genes: naq:D0T90_09785

65. GTP diphosphohydrolase (diphosphate-forming) (rxn33568_c), EC 3.6.1.19, 3.6.1.8
   H2O + GTP → PPi + 2 H+ + GMP  (cytosol)
   Genes: gct:GC56T3_0826 or nzo:SAMEA4504057_2106

66. Allantoinase (rxn19141_c), EC 3.5.2.5
   (S)-(+)-allantoin + H2O → Allantoate + H+  (cytosol)
   Genes: nei:BG910_03850

67. 3.6.4.9-RXN (rxn38233_c), EC 3.6.1.15, 3.6.1.3, 3.6.1.5
   H2O + ATP → ADP + Phosphate + H+  (cytosol)
   Genes: nwe:SAMEA3174300_0648 or nzo:SAMEA4504057_0886 or gau:GAU_2903

68. Phosphoribosylaminoimidazole-Succinocarboxamide Synthetase (rxn37546_c), EC 6.3.2.6
   ATP + L-Aspartate + 5'-Phosphoribosyl-4-carboxy-5-aminoimidazole → ADP + Phosphate + 2 H+ + SAICAR  (cytosol)
   Genes: nci:NCTC10296_01499

69. Urate,Nadh:Oxygen Oxidoreductase (5-Hydroxyisourate Forming) (rxn16356_c), EC 1.14.13.113
   Urate + NADH + O2 + H+ → H2O + NAD + 5-Hydroxyisourate  (cytosol)
   Genes: kgy:EHF36_08190

70. Hydroxyisourate Hydrolase (rxn35444_c), EC 3.5.2.17
   5-Hydroxyisourate + H2O ⇌ 5-Hydroxy-2-oxo-4-ureido-2,5-dihydro-1H-imidazole-5-carboxylate + H+  (cytosol)
   Genes: nzl:D0T92_09935

71. P1,P4-Bis(5'-nucleosyl)-tetraphosphate nucleotidohydrolase (rxn02020_c), EC 3.6.1.17
   XppppX + H2O → H+ + XMP + XTP  (cytosol)
   Genes: ttn:TTX_1445

72. XTP pyrophosphohydrolase (rxn01962_c), EC 3.6.1.-, 3.6.1.19, 3.6.1.66
   XTP + H2O → PPi + 2 H+ + XMP  (cytosol)
   Genes: gct:GC56T3_0826 or nzo:SAMEA4504057_2106

73. Bis(5'-Nucleosyl)-Tetraphosphatase (Asymmetrical) (rxn32324_c), EC 3.6.1.17
   GppppG + H2O → GTP + H+ + GMP  (cytosol)
   Genes: ttn:TTX_1445

74. ATP:IDP phosphotransferase (rxn33573_c), EC 2.7.4.6
   ATP + IDP ⇌ ADP + ITP  (cytosol)
   Genes: nwe:SAMEA3174300_0364

75. Inosine 5'-triphosphate pyrophosphohydrolase (rxn32148_c), EC 3.6.1.-, 3.6.1.19, 3.6.1.8
   H2O + ITP → PPi + 2 H+ + IMP  (cytosol)
   Genes: gct:GC56T3_0826 or nzo:SAMEA4504057_2106

76. ATP:ADP phosphatransferase (rxn14393_c)
   →
   Genes: nwe:SAMEA3174300_0364 Closed in the default model.

77. Gdp Phosphotransferase (rxn33024_c), EC 2.7.4.6
   ATP + GDP ⇌ ADP + GTP  (cytosol)
   Genes: nwe:SAMEA3174300_0364

78. Atp:Didp Phosphotransferase (rxn02517_c), EC 2.7.4.6
   dIDP + ATP ⇌ dITP + ADP  (cytosol)
   Genes: nwe:SAMEA3174300_0364

79. 2'-Deoxyinosine-5'-triphosphate pyrophosphohydrolase (rxn02518_c), EC 3.6.1.-, 3.6.1.19
   dITP + H2O → dIMP + PPi + 2 H+  (cytosol)
   Genes: gct:GC56T3_0826 or nzo:SAMEA4504057_2106